679190.3 (emmamglass/bacterialvaginosis_interactions): Exchange and demand reactions
Organism: Hoylesella buccalis ATCC 35310
66 reactions.

Boundary reactions, extracellular, both ways: Dethiobiotin; Co3+; L-alanine-D-glutamate-meso-2,6-diaminoheptanedioate-D-alanine; Glycerophosphoethanolamine; Mn2+; fructoselysine; Farnesyldiphosphate; K+; Sulfate; Cl-; Glycerophosphoglycerol; 1,3-Bisphospho-D-glycerate; Ca2+; Farnesylfarnesylgeraniol; L-Malate; 5-10-Methylenetetrahydrofolate; UDP-N-acetylglucosamine; (2S,2'S)-3,3'-disulfanediylbis(2-ammoniopropanoate); Selenite; 3MOP; Fe2+; Phosphate; Sphinganine 1-phosphate; dAMP; L-ala-L-leu; kdo2-lipid iva; L-ala-L-his; Mg; Selenocysteine; L-Cystine; Na+; Nitrite; L-Prolinylglycine; L-met-L-ala; FADH2; TPP; Tetradecenoyl-CoA; Oxaloacetate; 3-Methyl-2-oxobutanoate; methymenaquinol 7; H2O; H+; L-Alanine; L-Arginine; L-Asparagine; L-Aspartate; L-Cysteine; L-Glutamine; L-Glutamate; Glycine; L-Histidine; L-Isoleucine; L-Leucine; L-Lysine; L-Methionine; L-Phenylalanine; L-Proline; L-Serine; L-Threonine; L-Tryptophan; L-Tyrosine; L-Valine; D-Glucose; Co2+; Cellotetraose.
Boundary reactions, cytosol, leaves the system: Biomass.